One subsystem of AGORA2 Helicobacter pylori Hp H 4, a genome-scale metabolic model of Helicobacter pylori Hp H 4, version 2.01: 15 reactions and 13 genes.
Reactions are grouped by the subsystem they have in other AGORA2 strains.

1. L-aspartate oxidase, EC 1.4.3.16
   L-aspartate + Fumarate → H+ + Iminoaspartate + Succinate  (cytoplasm)

2. quinolinate synthase, EC 4.1.99.-
   Dihydroxyacetone phosphate + Iminoaspartate → 2 H2O + phosphate + quinolinate(2-)  (cytoplasm)
   Genes: 992060.3.1490.peg

3. Nicotinate-Nucleotide Diphosphorylase (Carboxylating), EC 2.4.2.19
   2 H+ + 5-Phospho-alpha-D-ribose 1-diphosphate + quinolinate(2-) → CO2 + Nicotinate D-ribonucleotide + Diphosphate  (cytoplasm)
   Genes: 992060.3.1489.peg

4. Nicotinate-Nucleotide Adenylyltransferase, EC 2.7.7.1, 2.7.7.18
   ATP + H+ + Nicotinate D-ribonucleotide → Deamino-NAD+ + Diphosphate  (cytoplasm)
   Genes: 992060.3.1472.peg

5. NAD synthase (nh3), EC 6.3.1.5, 6.3.5.1
   ATP + Deamino-NAD+ + Ammonium → AMP + H+ + NAD+ + Diphosphate  (cytoplasm)
   Genes: 992060.3.434.peg

6. Deamino-NAD+ Nucleotidohydrolase, EC 3.6.1.9
   Deamino-NAD+ + H2O ⇌ AMP + 2 H+ + Nicotinate D-ribonucleotide  (cytoplasm)
   Genes: WP_000708885.1

7. Nicotinate-nucleotide dimethylbenzimidazole phosphoribosyltransferase, EC 2.4.2.21
   5,6-Dimethylbenzimidazole + Nicotinate D-ribonucleotide → N1-(5-Phospho-alpha-D-ribosyl)-5,6-dimethylbenzimidazole + H+ + Nicotinate  (cytoplasm)

8. NAPRTase, EC 2.4.2.11
   H+ + Nicotinate + 5-Phospho-alpha-D-ribose 1-diphosphate → Nicotinate D-ribonucleotide + Diphosphate  (cytoplasm)
   Genes: WP_000559433.1

9. nucleotide phosphatase, EC 2.4.2.1
   H+ + Nicotinate + alpha-D-Ribose 1-phosphate ⇌ Nicotinate D-ribonucleoside + phosphate  (cytoplasm)
   Genes: DV46_RS07645 or WP_000187725.1 or WP_000725456.1 or WP_000922995.1

10. NAD diphosphatase, EC 3.6.1.22, 3.6.1.9
   H2O + NAD+ → AMP + 2 H+ + NMN  (cytoplasm)
   Genes: WP_000708885.1

11. nicotinamide-nucleotide adenylyltransferase, EC 2.7.7.1, 2.7.7.18
   ATP + H+ + NMN → NAD+ + Diphosphate  (cytoplasm)
   Genes: DV46_RS09235

12. NMN phosphatase, EC 3.1.3.2
   ADP + H+ + NMN → ATP + N-Ribosylnicotinamide  (cytoplasm)
   Genes: DV46_RS04505

13. Purine-Nucleoside Phosphorylase, EC 2.4.2.-, 2.4.2.1
   phosphate + N-Ribosylnicotinamide ⇌ H+ + Nicotinamide + alpha-D-Ribose 1-phosphate  (cytoplasm)
   Genes: DV46_RS07645 or WP_000725456.1 or WP_000922995.1 or WP_000187725.1

14. NAD Kinase, EC 2.7.1.23
   ATP + NAD+ → ADP + H+ + NADP+  (cytoplasm)
   Genes: DV46_RS10130

15. NAD kinase (dTTP), EC 2.7.1.23
   dTTP + NAD+ → dTDP + H+ + NADP+  (cytoplasm)
   Genes: DV46_RS10130

Subsystem: NAD metabolism